blankName (saracardoso/Metabolic_Models): Vitamin E metabolism
Organism: Homo sapiens
45 reactions and 55 genes.

- alpha-tocotrienol + H+ + NADPH + O2 -> 13-hydroxy-alpha-tocotrienol + H2O + NADP+ in the cytosol. MAR06426 (EC 1.14.13.30), encoded by CYP4F11 or CYP4F22 or CYP4F2 or CYP4F8 or CYP4F3. PMID 11997390, 10191290, 12368403, 11997390, 10191290, 12368403. MetaNetX MNXR103914.
- 13-hydroxy-alpha-tocotrienol + H+ + 2 NADPH + 2 O2 -> 13-carboxy-alpha-tocotrienol + 3 H2O + 2 NADP+ in the cytosol. MAR06428 (EC 1.14.13.30), encoded by CYP4F11 or CYP4F22 or CYP4F2 or CYP4F8 or CYP4F3. PMID 10191290, 11997390, 12368403, 11997390, 12368403, 10191290. MetaNetX MNXR103886.
- alpha-tocotrienol + H+ + NADPH + O2 -> 13-hydroxy-alpha-tocotrienol + H2O + NADP+ in the endoplasmic reticulum. MAR06427 (EC 1.14.13.30), encoded by CYP4F11 or CYP4F22 or CYP4F2 or CYP4F8 or CYP4F3. PMID 11997390, 10191290, 12368403, 11997390, 10191290, 12368403. MetaNetX MNXR103914. Closed in the default model.
- 13-hydroxy-alpha-tocotrienol + H+ + 2 NADPH + 2 O2 -> 13-carboxy-alpha-tocotrienol + 3 H2O + 2 NADP+ in the endoplasmic reticulum. MAR06429 (EC 1.14.13.30), encoded by CYP4F11 or CYP4F22 or CYP4F2 or CYP4F8 or CYP4F3. PMID 10191290, 11997390, 12368403, 11997390, 12368403, 10191290. MetaNetX MNXR103886. Closed in the default model.
- 13-carboxy-alpha-tocotrienol + ATP + CoA + 2 H2O + NAD+ -> 11-carboxy-alpha-tocotrienol + AMP + 2 H+ + NADH + PPi + propanoyl-CoA in the mitochondria. MAR06432 (EC 1.1.1.35, 1.3.3.6, 2.3.1.154, 2.3.1.16, 3.1.2.2, 4.2.1.17, 5.1.99.4, 6.2.1.-), encoded by ACAA1 or HSD17B10 or HADHA or ACOX3 or ACOT7 or ACOT8 or ACOT2 or ECHS1 or SLC27A1 or HSD17B4 or BAAT or HADHB or HADH or SLC27A2 or SLC27A3 or AASDH or ACOX1 or ACSF2 or SLC27A4 or ACAA2 or ACSF3 or ACOT4 or ACOT1 or AMACR.
- 11-carboxy-alpha-tocotrienol + ATP + CoA + 2 H2O + NAD+ + O2 -> 9-carboxy-alpha-tocotrienol + acetyl-CoA + AMP + 2 H+ + H2O2 + NADH + PPi in the mitochondria. MAR06433 (EC 1.1.1.35, 1.3.1.34, 1.3.3.6, 2.3.1.16, 3.1.2.2, 3.1.2.27, 4.2.1.17, 5.1.99.4, 5.3.3.8, 6.2.1.-), encoded by ACAA1 or HSD17B10 or HADHA or ACOX3 or ACOT7 or ACOT8 or DECR1 or ACOT2 or ECHS1 or SLC27A1 or HSD17B4 or BAAT or HADHB or HADH or SLC27A2 or SLC27A3 or AASDH or ACOX1 or ACSF2 or SLC27A4 or ACAA2 or ECI1 or ACSF3 or ACOT4 or ACOT1 or ECI2 or AMACR or DECR2.
- 9-carboxy-alpha-tocotrienol + ATP + CoA + 2 H2O + NAD+ -> 7-carboxy-alpha-tocotrienol + AMP + 2 H+ + NADH + PPi + propanoyl-CoA in the mitochondria. MAR06434, no gene assigned.
- 7-carboxy-alpha-tocotrienol + ATP + CoA + 2 H2O + O2 -> 5-carboxy-alpha-chromanol + acetyl-CoA + AMP + H+ + H2O2 + PPi in the mitochondria. MAR06435 (EC 1.1.1.35, 1.3.1.34, 1.3.3.6, 2.3.1.16, 3.1.2.2, 3.1.2.27, 4.2.1.17, 5.1.99.4, 5.3.3.8, 6.2.1.-), encoded by ACAA1 or HSD17B10 or HADHA or ACOX3 or ACOT7 or ACOT8 or DECR1 or ACOT2 or ECHS1 or SLC27A1 or HSD17B4 or BAAT or HADHB or HADH or SLC27A2 or SLC27A3 or AASDH or ACOX1 or ACSF2 or SLC27A4 or ACAA2 or ECI1 or ACSF3 or ACOT4 or ACOT1 or ECI2 or AMACR or DECR2.
- 5-carboxy-alpha-chromanol + ATP + CoA + 2 H2O + NAD+ + O2 -> 3-carboxy-alpha-chromanol + AMP + 2 H+ + H2O2 + NADH + PPi + propanoyl-CoA in the mitochondria. MAR06436 (EC 1.1.1.35, 1.3.3.6, 2.3.1.154, 2.3.1.16, 3.1.2.2, 4.2.1.17, 5.1.99.4, 6.2.1.-), encoded by ACAA1 or HSD17B10 or HADHA or ACOX3 or ACOT7 or ACOT8 or ACOT2 or ECHS1 or SLC27A1 or HSD17B4 or BAAT or HADHB or HADH or SLC27A2 or SLC27A3 or AASDH or ACOX1 or ACSF2 or SLC27A4 or ACAA2 or ACSF3 or ACOT4 or ACOT1 or AMACR.
- gamma-tocotrienol + H+ + NADPH + O2 -> 13-hydroxy-gamma-tocotrienol + H2O + NADP+ in the cytosol. MAR06441 (EC 1.14.13.30), encoded by CYP4F11 or CYP4F22 or CYP4F2 or CYP4F8 or CYP4F3. PMID 11997390, 10191290, 12368403, 11997390, 10191290, 12368403. Closed in the default model.
- 13-hydroxy-gamma-tocotrienol + H+ + 2 NADPH + 2 O2 -> 13-carboxy-gamma-tocotrienol + 3 H2O + 2 NADP+ in the cytosol. MAR06443 (EC 1.14.13.30), encoded by CYP4F11 or CYP4F22 or CYP4F2 or CYP4F8 or CYP4F3. PMID 11997390, 10191290, 12368403, 11997390, 10191290, 12368403. MetaNetX MNXR103906. Closed in the default model.
- gamma-tocotrienol + H+ + NADPH + O2 -> 13-hydroxy-gamma-tocotrienol + H2O + NADP+ in the endoplasmic reticulum. MAR06442 (EC 1.14.13.30), encoded by CYP4F11 or CYP4F22 or CYP4F2 or CYP4F8 or CYP4F3. PMID 11997390, 10191290, 12368403, 11997390, 10191290, 12368403. Closed in the default model.
- 13-hydroxy-gamma-tocotrienol + H+ + 2 NADPH + 2 O2 -> 13-carboxy-gamma-tocotrienol + 3 H2O + 2 NADP+ in the endoplasmic reticulum. MAR06444 (EC 1.14.13.30), encoded by CYP4F11 or CYP4F22 or CYP4F2 or CYP4F8 or CYP4F3. PMID 11997390, 10191290, 12368403, 11997390, 10191290, 12368403. MetaNetX MNXR103906. Closed in the default model.
- 13-carboxy-gamma-tocotrienol + ATP + CoA + 2 H2O + NAD+ -> 11-carboxy-gamma-tocotrienol + AMP + 2 H+ + NADH + PPi + propanoyl-CoA in the mitochondria. MAR06447, no gene assigned. Closed in the default model.
- 11-carboxy-gamma-tocotrienol + ATP + CoA + 2 H2O + NAD+ + O2 -> 9-carboxy-gamma-tocotrienol + acetyl-CoA + AMP + 2 H+ + H2O2 + NADH + PPi in the mitochondria. MAR06448 (EC 1.1.1.35, 1.3.1.34, 1.3.3.6, 2.3.1.16, 3.1.2.2, 3.1.2.27, 4.2.1.17, 5.1.99.4, 5.3.3.8, 6.2.1.-), encoded by ACAA1 or HSD17B10 or HADHA or ACOX3 or ACOT7 or ACOT8 or DECR1 or ACOT2 or ECHS1 or SLC27A1 or HSD17B4 or BAAT or HADHB or HADH or SLC27A2 or SLC27A3 or AASDH or ACOX1 or ACSF2 or SLC27A4 or ACAA2 or ECI1 or ACSF3 or ACOT4 or ACOT1 or ECI2 or AMACR or DECR2. Closed in the default model.
- 9-carboxy-gamma-tocotrienol + ATP + CoA + 2 H2O + NAD+ -> 7-carboxy-gamma-tocotrienol + AMP + 2 H+ + NADH + PPi + propanoyl-CoA in the mitochondria. MAR06450 (EC 1.1.1.35, 1.3.3.6, 2.3.1.154, 2.3.1.16, 3.1.2.2, 4.2.1.17, 5.1.99.4, 6.2.1.-), encoded by ACAA1 or HSD17B10 or HADHA or ACOX3 or ACOT7 or ACOT8 or ACOT2 or ECHS1 or SLC27A1 or HSD17B4 or BAAT or HADHB or HADH or SLC27A2 or SLC27A3 or AASDH or ACOX1 or ACSF2 or SLC27A4 or ACAA2 or ACSF3 or ACOT4 or ACOT1 or AMACR. Closed in the default model.
- 7-carboxy-gamma-tocotrienol + ATP + CoA + 2 H2O + O2 -> 5-carboxy-gamma-chromanol + acetyl-CoA + AMP + H+ + H2O2 + PPi in the mitochondria. MAR06451 (EC 1.1.1.35, 1.3.1.34, 1.3.3.6, 2.3.1.16, 3.1.2.2, 3.1.2.27, 4.2.1.17, 5.1.99.4, 5.3.3.8, 6.2.1.-), encoded by ACAA1 or HSD17B10 or HADHA or ACOX3 or ACOT7 or ACOT8 or DECR1 or ACOT2 or ECHS1 or SLC27A1 or HSD17B4 or BAAT or HADHB or HADH or SLC27A2 or SLC27A3 or AASDH or ACOX1 or ACSF2 or SLC27A4 or ACAA2 or ECI1 or ACSF3 or ACOT4 or ACOT1 or ECI2 or AMACR or DECR2. Closed in the default model.
- 5-carboxy-gamma-chromanol + ATP + CoA + 2 H2O + NAD+ + O2 -> AMP + gamma-carboxyethyl-hydroxychroman + 2 H+ + H2O2 + NADH + PPi + propanoyl-CoA in the mitochondria. MAR06453 (EC 1.1.1.35, 1.3.3.6, 2.3.1.154, 2.3.1.16, 3.1.2.2, 4.2.1.17, 5.1.99.4, 6.2.1.-), encoded by ACAA1 or HSD17B10 or HADHA or ACOX3 or ACOT7 or ACOT8 or ACOT2 or ECHS1 or SLC27A1 or HSD17B4 or BAAT or HADHB or HADH or SLC27A2 or SLC27A3 or AASDH or ACOX1 or ACSF2 or SLC27A4 or ACAA2 or ACSF3 or ACOT4 or ACOT1 or AMACR.
- 5-nitro-gamma-tocopherol <-> gamma-tocopheroxyl-radical + nitrite in the cytosol. MAR06459, no gene assigned. PMID 11890747, 9789014. MetaNetX MNXR103719.
- gamma-tocopheroxyl-radical + H+ <-> gamma-tocopherol in the cytosol. MAR06456, no gene assigned. PMID 9789014.
- 5-nitro-gamma-tocopherol + H2O <-> gamma-tocopherol + H+ + peroxynitrite in the cytosol. MAR06460, no gene assigned. PMID 11890747. MetaNetX MNXR103760.
- gamma-tocopherol + H+ + NADPH + O2 -> 13-hydroxy-gamma-tocopherol + H2O + NADP+ in the cytosol. MAR06464 (EC 1.14.13.30), encoded by CYP4F11 or CYP4F22 or CYP4F2 or CYP4F8 or CYP4F3. PMID 11997390. Rhea 45113, 45112; MetaNetX MNXR103661.
- 13-hydroxy-gamma-tocopherol + H+ + 2 NADPH + 2 O2 -> 13-carboxy-gamma-tocopherol + 3 H2O + 2 NADP+ in the cytosol. MAR06466 (EC 1.14.13.30), encoded by CYP4F11 or CYP4F22 or CYP4F2 or CYP4F8 or CYP4F3. PMID 11997390. MetaNetX MNXR103666.
- gamma-tocopheroxyl-radical + H2O -> 8alpha-hydroxy-gamma-tocopherone + H+ in the cytosol. RE3636C (EC 1.3.3.6), no gene assigned. PMID 10385606, 11722951, 9789014. MetaNetX MNXR103991. Closed in the default model.
- 8alpha-hydroxy-gamma-tocopherone -> gamma-tocopheroxyl-radical + hydroxide in the cytosol. MAR06457, no gene assigned. PMID 10385606, 9789014, 11722951. MetaNetX MNXR103991. Closed in the default model.
- gamma-tocopherol + H+ + NADPH + O2 -> 13-hydroxy-gamma-tocopherol + H2O + NADP+ in the endoplasmic reticulum. MAR06465 (EC 1.14.13.30), encoded by CYP4F11 or CYP4F22 or CYP4F2 or CYP4F8 or CYP4F3. PMID 11997390. Rhea 45113, 45112; MetaNetX MNXR103661. Closed in the default model.
- 13-hydroxy-gamma-tocopherol + H+ + 2 NADPH + 2 O2 -> 13-carboxy-gamma-tocopherol + 3 H2O + 2 NADP+ in the endoplasmic reticulum. MAR06467 (EC 1.14.13.30), encoded by CYP4F11 or CYP4F22 or CYP4F2 or CYP4F8 or CYP4F3. PMID 11997390. MetaNetX MNXR103666. Closed in the default model.
- 13-carboxy-gamma-tocopherol + ATP + CoA + 2 H2O + NAD+ + O2 -> 11-carboxy-gamma-chromanol + AMP + 2 H+ + H2O2 + NADH + PPi + propanoyl-CoA in the mitochondria. MAR06470, no gene assigned.
- 11-carboxy-gamma-chromanol + ATP + CoA + 2 H2O + NAD+ + O2 -> 9-carboxy-gamma-chromanol + acetyl-CoA + AMP + 2 H+ + H2O2 + NADH + PPi in the mitochondria. MAR06471 (EC 1.1.1.35, 1.3.3.6, 2.3.1.154, 2.3.1.16, 3.1.2.2, 4.2.1.17, 5.1.99.4, 6.2.1.-), encoded by ACAA1 or HSD17B10 or HADHA or ACOX3 or ACOT7 or ACOT8 or ACOT2 or ECHS1 or SLC27A1 or HSD17B4 or BAAT or HADHB or HADH or SLC27A2 or SLC27A3 or AASDH or ACOX1 or ACSF2 or SLC27A4 or ACAA2 or ACSF3 or ACOT4 or ACOT1 or AMACR.
- 9-carboxy-gamma-chromanol + ATP + CoA + 2 H2O + NAD+ + O2 -> 7-carboxy-gamma-chromanol + AMP + 2 H+ + H2O2 + NADH + PPi + propanoyl-CoA in the mitochondria. MAR06472 (EC 1.1.1.35, 1.3.3.6, 2.3.1.154, 2.3.1.16, 3.1.2.2, 4.2.1.17, 5.1.99.4, 6.2.1.-), encoded by ACAA1 or HSD17B10 or HADHA or ACOX3 or ACOT7 or ACOT8 or ACOT2 or ECHS1 or SLC27A1 or HSD17B4 or BAAT or HADHB or HADH or SLC27A2 or SLC27A3 or AASDH or ACOX1 or ACSF2 or SLC27A4 or ACAA2 or ACSF3 or ACOT4 or ACOT1 or AMACR.
- 7-carboxy-gamma-chromanol + ATP + CoA + 2 H2O + NAD+ + O2 -> 5-carboxy-gamma-chromanol + acetyl-CoA + AMP + 2 H+ + H2O2 + NADH + PPi in the mitochondria. MAR06473 (EC 1.1.1.35, 1.3.3.6, 2.3.1.154, 2.3.1.16, 3.1.2.2, 4.2.1.17, 5.1.99.4, 6.2.1.-), encoded by ACAA1 or HSD17B10 or HADHA or ACOX3 or ACOT7 or ACOT8 or ACOT2 or ECHS1 or SLC27A1 or HSD17B4 or BAAT or HADHB or HADH or SLC27A2 or SLC27A3 or AASDH or ACOX1 or ACSF2 or SLC27A4 or ACAA2 or ACSF3 or ACOT4 or ACOT1 or AMACR.
- alpha-tocopherol + H+ + NADPH + O2 -> 13-hydroxy-alpha-tocopherol + H2O + NADP+ in the cytosol. MAR06476 (EC 1.14.13.30), encoded by CYP4F11 or CYP4F22 or CYP4F2 or CYP4F8 or CYP4F3. PMID 11997390. MetaNetX MNXR103665.
- 13-hydroxy-alpha-tocopherol + H+ + 2 NADPH + 2 O2 -> 13-carboxy-alpha-tocopherol + 3 H2O + 2 NADP+ in the cytosol. MAR06478 (EC 1.14.13.30), encoded by CYP4F11 or CYP4F22 or CYP4F2 or CYP4F8 or CYP4F3. PMID 11997390. MetaNetX MNXR103662.
- alpha-tocopheryl hydroquinone [cytosol] + ubiquinone [mitochondria] -> alpha-tocopheryl quinone [cytosol] + ubiquinol [mitochondria]. MAR06500, no gene assigned. PMID 9223282, 9223282. MetaNetX MNXR103652. Closed in the default model.
- alpha-tocopherol + H+ + NADPH + O2 -> 13-hydroxy-alpha-tocopherol + H2O + NADP+ in the endoplasmic reticulum. MAR06477 (EC 1.14.13.30), encoded by CYP4F11 or CYP4F22 or CYP4F2 or CYP4F8 or CYP4F3. PMID 11997390. MetaNetX MNXR103665. Closed in the default model.
- 13-hydroxy-alpha-tocopherol + H+ + 2 NADPH + 2 O2 -> 13-carboxy-alpha-tocopherol + 3 H2O + 2 NADP+ in the endoplasmic reticulum. MAR06479 (EC 1.14.13.30), encoded by CYP4F11 or CYP4F22 or CYP4F2 or CYP4F8 or CYP4F3. PMID 11997390. MetaNetX MNXR103662. Closed in the default model.
- 13-carboxy-alpha-tocopherol + ATP + CoA + 2 H2O + NAD+ + O2 -> 11-carboxy-alpha-chromanol + AMP + 2 H+ + H2O2 + NADH + PPi + propanoyl-CoA in the mitochondria. MAR06482, no gene assigned.
- 11-carboxy-alpha-chromanol + ATP + CoA + 2 H2O + NAD+ + O2 -> 9-carboxy-alpha-chromanol + acetyl-CoA + AMP + 2 H+ + H2O2 + NADH + PPi in the mitochondria. MAR06484 (EC 1.1.1.35, 1.3.3.6, 2.3.1.154, 2.3.1.16, 3.1.2.2, 4.2.1.17, 5.1.99.4, 6.2.1.-), encoded by ACAA1 or HSD17B10 or HADHA or ACOX3 or ACOT7 or ACOT8 or ACOT2 or ECHS1 or SLC27A1 or HSD17B4 or BAAT or HADHB or HADH or SLC27A2 or SLC27A3 or AASDH or ACOX1 or ACSF2 or SLC27A4 or ACAA2 or ACSF3 or ACOT4 or ACOT1 or AMACR.
- 9-carboxy-alpha-chromanol + ATP + CoA + 2 H2O + NAD+ + O2 -> 7-carboxy-alpha-chromanol + AMP + 2 H+ + H2O2 + NADH + PPi + propanoyl-CoA in the mitochondria. MAR06486 (EC 1.1.1.35, 1.3.3.6, 2.3.1.154, 2.3.1.16, 3.1.2.2, 4.2.1.17, 5.1.99.4, 6.2.1.-), encoded by ACAA1 or HSD17B10 or HADHA or ACOX3 or ACOT7 or ACOT8 or ACOT2 or ECHS1 or SLC27A1 or HSD17B4 or BAAT or HADHB or HADH or SLC27A2 or SLC27A3 or AASDH or ACOX1 or ACSF2 or SLC27A4 or ACAA2 or ACSF3 or ACOT4 or ACOT1 or AMACR.
- 7-carboxy-alpha-chromanol + ATP + CoA + 2 H2O + NAD+ + O2 -> 5-carboxy-alpha-chromanol + acetyl-CoA + AMP + 2 H+ + H2O2 + NADH + PPi in the mitochondria. MAR06488, no gene assigned.
- alpha-tocopheryl hydroquinone + ubiquinone -> alpha-tocopheryl quinone + ubiquinol in the cytosol. RE2327C (EC 1.14.99.10), no gene assigned. PMID 9223282. MetaNetX MNXR103652. Closed in the default model.
- gamma-carboxyethyl-hydroxychroman + UDP-glucuronate -> gamma-CEHC-glucuronide + UDP in the cytosol. MAR06490 (EC 2.4.1.17), encoded by UGT2B10 or UGT2A3 or UGT2B28 or UGT3A1 or UGT2B4 or UGT1A6 or UGT3A2 or UGT2B7 or UGT2A1 or UGT2B15 or UGT2B17 or UGT2B11 or UGT1A5 or UGT1A9 or UGT1A1 or UGT1A8 or UGT1A10 or UGT1A3 or UGT1A7 or UGT1A4. PMID 10191290. Closed in the default model.
- gamma-CEHC-glucuronide + H2O <-> gamma-carboxyethyl-hydroxychroman + glucuronate + H+ in the cytosol. MAR06492 (EC 3.2.1.31), encoded by KL or GUSB. PMID 10191290, 10191290.
- 3-carboxy-alpha-chromanol + UDP-glucuronate -> alpha-CEHC-glucuronide + UDP in the cytosol. MAR06495 (EC 2.4.1.17), encoded by UGT2B10 or UGT2A3 or UGT2B28 or UGT3A1 or UGT2B4 or UGT1A6 or UGT3A2 or UGT2B7 or UGT2A1 or UGT2B15 or UGT2B17 or UGT2B11 or UGT1A5 or UGT1A9 or UGT1A1 or UGT1A8 or UGT1A10 or UGT1A3 or UGT1A7 or UGT1A4. PMID 10191290. Closed in the default model.
- alpha-CEHC-glucuronide + H2O -> 3-carboxy-alpha-chromanol + glucuronate + H+ in the cytosol. MAR06496 (EC 3.2.1.31), encoded by KL or GUSB. PMID 10191290, 11818531, 11087858, 10690708. Closed in the default model.